Lipopolysaccharide biosynthesis in Peptostreptococcus anaerobius (metagenomic species pangenome msp_0935)
Subsystem of Gut microbiome atlas model msp_0935, a genome-scale metabolic model of Peptostreptococcus anaerobius (metagenomic species pangenome msp_0935). It holds 3 reactions.
The model file names no subsystems; reactions are grouped by the subsystem or pathway that their identifiers have in BiGG, VMH, KEGG or MetaCyc, so a group may be only a fragment of its pathway.

- UDP-2,3-bis(3-hydroxytetradecanoyl)glucosamine + Lipid X ⇌ UDP + Lipid A disaccharide in the cytosol. UDP-2,3-bis(3-hydroxytetradecanoyl)-beta-D-glucosamine:2,3-bis-(3- (EC 2.4.1.182), no gene assigned.
- CMP-KDO + Lipid IV(A) ⇌ CMP + KDO-lipid IV(A) in the cytosol. 3-deoxy-D-manno-octulosonic acid transferase (EC 2.-.-.-), no gene assigned.
- CMP-KDO + KDO-lipid IV(A) ⇌ CMP + kdo2-lipid iva in the cytosol. 3-deoxy-D-manno-octulosonic acid transferase (EC 2.-.-.-), no gene assigned.